One subsystem of AGORA2 Clostridium sp BNL1100, a genome-scale metabolic model of Clostridium sp BNL1100, version 2.01: 16 reactions and 17 genes.

- 5-Deoxyadenosine + H2O => 5-deoxyribose + Adenine in the cytosol. 5-deoxyadenosine nuclosidase, no gene assigned.
- N(2)-acetyl-L-ornithine + 2-Oxoglutarate <=> 2-acetamido-5-oxopentanoate + L-glutamate in the cytosol. acetylornithine transaminase (EC 2.6.1.11), encoded by CLO1100_RS17790. MetaNetX MNXR30610.
- ATP + L-glutamate => ADP + L-Glutamate 5-phosphate in the cytosol. glutamate 5-kinase (EC 2.7.2.11), encoded by CLO1100_RS17500. MetaNetX MNXR32778.
- L-Glutamate 5-phosphate + H+ + NADPH <=> L-Glutamate 5-semialdehyde + NADP+ + phosphate in the cytosol. Glutamate-5-semialdehyde dehydrogenase, reversible (EC 1.2.1.41), encoded by CLO1100_RS02970. MetaNetX MNXR2454.
- N(2)-acetyl-L-ornithine + L-glutamate <=> N-acetyl-L-glutamate(2-) + Ornithine in the cytosol. ornithine transacetylase (EC 2.3.1.35), encoded by CLO1100_RS12065. MetaNetX MNXR32051.
- N-acetyl-L-glutamate(2-) + ATP => N-acetyl-L-gamma-glutamyl phosphate(3-) + ADP in the cytosol. acetylglutamate kinase (EC 2.7.2.8), encoded by CLO1100_RS17785. MetaNetX MNXR382.
- L-arginine + H2O => L-citrulline + Ammonium in the cytosol. Arginine deiminase (EC 3.5.3.6), encoded by CLO1100_RS19220. MetaNetX MNXR81722.
- L-arginine + H+ => agmatinium(2+) + CO2 in the cytosol. arginine decarboxylase (EC 4.1.1.19), encoded by CLO1100_RS14275. MetaNetX MNXR778.
- agmatinium(2+) + H2O => Putrescine + Urea in the cytosol. agmatinase (EC 3.5.3.11), encoded by CLO1100_RS03900. MetaNetX MNXR558.
- 2-Oxoglutarate + erythro-4-hydroxy-L-glutamate(1-) => 4-hydroxy-2-oxoglutarate(2-) + L-glutamate in the cytosol. L-Erythro-4-Hydroxyglutamate:2-Oxoglutarate Aminotransferase (EC 2.6.1.1), encoded by CLO1100_RS19520 or CLO1100_RS12765 or CLO1100_RS10690 or CLO1100_RS11155. MetaNetX MNXR33771.
- 4-hydroxy-2-oxoglutarate(2-) <=> glyoxylate + Pyruvate in the cytosol. 2-dehydro-3-deoxy-phosphogluconate aldolase (EC 4.1.2.14), encoded by CLO1100_RS18590 and CLO1100_RS18590. MetaNetX MNXR1487.
- 5-Methylthioadenosine + H2O => 5-Methylthio-D-ribose + Adenine in the cytosol. methylthioadenosine nucleosidase (EC 3.2.2.16), encoded by CLO1100_RS05090 and CLO1100_RS05090. MetaNetX MNXR3638.
- 5-Methylthio-D-ribose + ATP => 5-Methylthio-5-deoxy-D-ribose 1-phosphate + ADP + H+ in the cytosol. 5-methylthioribose kinase (EC 2.7.1.100), encoded by CLO1100_RS04715. MetaNetX MNXR3651.
- 5-Methylthio-5-deoxy-D-ribose 1-phosphate <=> 5-Methylthio-5-deoxy-D-ribulose 1-phosphate in the cytosol. 5-Methylthioribose-1-Phosphate Isomerase (EC 5.3.1.23), encoded by CLO1100_RS04720. Rhea 19992; KEGG R04420; MetaNetX MNXR101759.
- NADP+ + L-proline <=> 1-Pyrroline-5-carboxylate + 2 H+ + NADPH in the cytosol. L-ProlineNADP+ 5-oxidoreductase (EC 1.5.1.2), encoded by CLO1100_RS10010. MetaNetX MNXR7299.
- NAD+ + L-proline => 1-Pyrroline-5-carboxylate + 2 H+ + NADH in the cytosol. L-ProlineNAD+ 5-Oxidoreductase (EC 1.5.1.2, 1.5.99.8), encoded by CLO1100_RS10010. Rhea 14108; KEGG R01248; MetaNetX MNXR102303.

Subsystem: Arginine and proline metabolism